Pathway: Metabolic pathways - Apis dorsata (giant honeybee) (part 3 of 8)
KEGG pathway adr01100
Organism: Apis dorsata (giant honeybee) (Eukaryotes > Animals > Insects > Hymenoptera)
Genes are placed on KEGG's reference pathway by orthology. The organism may not use every step.
Only part of this genome's gene assignments is listed here.

[C1-unit interconversion, eukaryotes (module M00141, complete in this genome)]
3) 5,10-Methenyltetrahydrofolate <=> 10-Formyltetrahydrofolate. 5,10-Methenyltetrahydrofolate + H2O <=> 10-Formyltetrahydrofolate + H+ (R01655, EC 3.5.4.9). Catalysed by methylenetetrahydrofolate dehydrogenase (NADP+) / methenyltetrahydrofolate cyclohydrolase / formyltetrahydrofolate synthetase: pug.
4) 10-Formyltetrahydrofolate <=> Tetrahydrofolate. Tetrahydrofolate + Formate + ATP <=> ADP + Orthophosphate + 10-Formyltetrahydrofolate (R00943, EC 6.3.4.3). Catalysed by methylenetetrahydrofolate dehydrogenase (NADP+) / methenyltetrahydrofolate cyclohydrolase / formyltetrahydrofolate synthetase: pug.

[Glycosaminoglycan biosynthesis, linkage tetrasaccharide (module M00057, complete in this genome)]
1) [Protein]-L-serine <=> (Xyl)1 (Ser)1. UDP-D-xylose + [Protein]-L-serine <=> UDP + G00154 (R05925, EC 2.4.2.26). Catalysed by protein xylosyltransferase: oxt (102672832).
2) (Xyl)1 (Ser)1 <=> (Gal)1 (Xyl)1 (Ser)1. UDP-D-galactose + G00154 <=> UDP + G00155 (R05926, EC 2.4.1.133). Catalysed by xylosylprotein 4-beta-galactosyltransferase: beta4GalT7 (102679746).
3) (Gal)1 (Xyl)1 (Ser)1 <=> (Gal)2 (Xyl)1 (Ser)1. UDP-D-galactose + G00155 <=> UDP + G00156 (R05927, EC 2.4.1.134). Catalysed by galactosylxylosylprotein 3-beta-galactosyltransferase: beta3GalTII (102680594).
4) (Gal)2 (Xyl)1 (Ser)1 <=> (Gal)2 (GlcA)1 (Xyl)1 (Ser)1. UDP-D-glucuronate + G00156 <=> UDP + G00157 (R05928, EC 2.4.1.135). Catalysed by galactosylgalactosylxylosylprotein 3-beta-glucuronosyltransferase 3: GlcAT-I (102674586).

[Sphingosine biosynthesis (module M00099, complete in this genome)]
1) Palmitoyl-CoA <=> 3-Dehydrosphinganine. Reaction R01281.
2) 3-Dehydrosphinganine <=> Sphinganine. Sphinganine + NADP+ <=> 3-Dehydrosphinganine + NADPH + H+ (R02978, EC 1.1.1.102). Catalysed by 3-dehydrosphinganine reductase: Kdsr (102680689).
3) Sphinganine <=> Dihydroceramide. Acyl-CoA + Sphinganine <=> CoA + Dihydroceramide (R06517, EC 2.3.1.291). Catalysed by sphingoid base N-palmitoyltransferase: schlank (102677838).
4) Dihydroceramide <=> N-Acylsphingosine. Dihydroceramide + 2 Ferrocytochrome b5 + Oxygen + 2 H+ <=> N-Acylsphingosine + 2 Ferricytochrome b5 + 2 H2O (R06519, EC 1.14.19.17). Catalysed by sphingolipid 4-desaturase/C4-monooxygenase: ifc (102681298).
5) N-Acylsphingosine <=> Sphingosine. N-Acylsphingosine + H2O <=> Fatty acid + Sphingosine (R01494, EC 3.5.1.23). Catalysed by alkaline ceramidase: bwa (102671006); neutral ceramidase: CDase (102670798).

[Glycine cleavage system (module M00621, complete in this genome)]
1) Glycine + Lipoylprotein <=> [Protein]-S8-aminomethyldihydrolipoyllysine + CO2 (R03425, EC 1.4.4.2). Catalysed by glycine cleavage system P protein (glycine dehydrogenase): 102672135.
2) [Protein]-S8-aminomethyldihydrolipoyllysine + Tetrahydrofolate <=> Dihydrolipoylprotein + 5,10-Methylenetetrahydrofolate + Ammonia (R04125, EC 2.1.2.10). Catalysed by glycine cleavage system T protein (aminomethyltransferase): 102678987.
3) Dihydrolipoylprotein <=> Lipoylprotein. Dihydrolipoylprotein + NAD+ <=> Lipoylprotein + NADH + H+ (R03815, EC 1.8.1.4). Catalysed by dihydrolipoyl dehydrogenase: 102681062, 102681718.
4) From the substrate of step 2: Glycine + Tetrahydrofolate <=> Ammonia + 5,10-Methylenetetrahydrofolate. Glycine + Tetrahydrofolate + NAD+ <=> 5,10-Methylenetetrahydrofolate + Ammonia + CO2 + NADH + H+ (R01221, EC 1.4.1.27). Catalysed by glycine cleavage system P protein (glycine dehydrogenase): 102672135; dihydrolipoyl dehydrogenase: 102681062, 102681718; glycine cleavage system T protein (aminomethyltransferase): 102678987; glycine cleavage system H protein: ppl (102673821).

[Fatty acid biosynthesis, initiation (module M00082, complete in this genome)]
1) Acetyl-CoA <=> Malonyl-CoA. ATP + Acetyl-CoA + HCO3- <=> ADP + Orthophosphate + Malonyl-CoA (R00742, EC 6.4.1.2). Catalysed by acetyl-CoA carboxylase / biotin carboxylase 1: ACC (102679863).
2) Malonyl-CoA <=> Malonyl-[acyl-carrier protein]. Malonyl-CoA + Acyl-carrier protein <=> CoA + Malonyl-[acyl-carrier protein] (R01626, EC 2.3.1.39, 2.3.1.85). Catalysed by [acyl-carrier-protein] S-malonyltransferase: beg (102678263); fatty acid synthase, animal type: 102674547.
3) From the substrate of step 1: Acetyl-CoA <=> Acetyl-[acyl-carrier protein]. Acetyl-CoA + Acyl-carrier protein <=> CoA + Acetyl-[acyl-carrier protein] (R01624, EC 2.3.1.85). Catalysed by fatty acid synthase, animal type: 102674547.
4) Acetyl-[acyl-carrier protein] + Malonyl-[acyl-carrier protein] <=> Acetoacetyl-[acp]. Reaction R04355 (102674547, 102672784), as in step 1 of module M00083.

[Triacylglycerol biosynthesis (module M00089, complete in this genome)]
1) sn-Glycerol 3-phosphate <=> 1-Acyl-sn-glycerol 3-phosphate. sn-Glycerol 3-phosphate + Acyl-CoA <=> 1-Acyl-sn-glycerol 3-phosphate + CoA (R00851, EC 2.3.1.15). Catalysed by glycerol-3-phosphate O-acyltransferase 1/2: mino (102681683); glycerol-3-phosphate O-acyltransferase 3/4: Gpat4 (102675329).
2) 1-Acyl-sn-glycerol 3-phosphate <=> Phosphatidate. Phosphatidate + CoA <=> 1-Acyl-sn-glycerol 3-phosphate + Acyl-CoA (R02241, EC 2.3.1.51). Catalysed by lysophosphatidate acyltransferase: Agpat1 (102672250), 102678171; lysocardiolipin and lysophospholipid acyltransferase: 102674290; lysophospholipid acyltransferase 1/2: oys (102672214); lysophosphatidic acid acyltransferase / lysophosphatidylinositol acyltransferase: 102680493.
3) Phosphatidate <=> 1,2-Diacyl-sn-glycerol. Phosphatidate + H2O <=> 1,2-Diacyl-sn-glycerol + Orthophosphate (R02239, EC 3.1.3.4). Catalysed by phospholipid phosphatase: wun (102676753); phosphatidate phosphatase LPIN: Lpin (102681297).
4) 1,2-Diacyl-sn-glycerol <=> Triacylglycerol. Triacylglycerol + CoA <=> 1,2-Diacyl-sn-glycerol + Acyl-CoA (R02251, EC 2.3.1.20). Catalysed by diacylglycerol O-acyltransferase 1: mdy (102676208).

[UDP-GlcNAc biosynthesis, eukaryotes, Fru-6P => UDP-GlcNAc (module M00892, complete in this genome)]
1) D-Fructose 6-phosphate <=> D-Glucosamine 6-phosphate. L-Glutamine + D-Fructose 6-phosphate <=> L-Glutamate + D-Glucosamine 6-phosphate (R00768, EC 2.6.1.16). Catalysed by glutamine---fructose-6-phosphate transaminase (isomerizing): 102681901.
2) D-Glucosamine 6-phosphate <=> N-Acetyl-D-glucosamine 6-phosphate. Acetyl-CoA + D-Glucosamine 6-phosphate <=> CoA + N-Acetyl-D-glucosamine 6-phosphate (R02058, EC 2.3.1.4). Catalysed by glucosamine-phosphate N-acetyltransferase: Gnpnat (102674713).
3) N-Acetyl-D-glucosamine 6-phosphate <=> N-Acetyl-alpha-D-glucosamine 1-phosphate (R08193, EC 5.4.2.3). Catalysed by phosphoacetylglucosamine mutase: nst (102680886).
4) N-Acetyl-alpha-D-glucosamine 1-phosphate <=> UDP-N-acetyl-alpha-D-glucosamine. UTP + N-Acetyl-alpha-D-glucosamine 1-phosphate <=> Diphosphate + UDP-N-acetyl-alpha-D-glucosamine (R00416, EC 2.7.7.23). Catalysed by UDP-N-acetylglucosamine/UDP-N-acetylgalactosamine diphosphorylase: mmy (102679874).

[Serine biosynthesis, glycerate-3P => serine (module M00020, complete in this genome)]
1) 3-Phospho-D-glycerate <=> 3-Phosphonooxypyruvate. 3-Phospho-D-glycerate + NAD+ <=> 3-Phosphonooxypyruvate + NADH + H+ (R01513, EC 1.1.1.95). Catalysed by D-3-phosphoglycerate dehydrogenase / 2-oxoglutarate reductase: 102676843.
2) 3-Phosphonooxypyruvate <=> O-Phospho-L-serine. O-Phospho-L-serine + 2-Oxoglutarate <=> 3-Phosphonooxypyruvate + L-Glutamate (R04173, EC 2.6.1.52). Catalysed by phosphoserine aminotransferase: 102678139.
3) O-Phospho-L-serine <=> L-Serine. O-Phospho-L-serine + H2O <=> L-Serine + Orthophosphate (R00582, EC 3.1.3.3). Catalysed by phosphoserine phosphatase: aay (102675823).

[GABA (gamma-Aminobutyrate) shunt (module M00027, complete in this genome)]
1) L-Glutamate <=> 4-Aminobutanoate. L-Glutamate <=> 4-Aminobutanoate + CO2 (R00261, EC 4.1.1.15). Catalysed by glutamate decarboxylase: Gad1 (102672601).
2) 4-Aminobutanoate <=> Succinate semialdehyde. 4-Aminobutanoate + 2-Oxoglutarate <=> Succinate semialdehyde + L-Glutamate (R01648, EC 2.6.1.19). Catalysed by 4-aminobutyrate aminotransferase / (S)-3-amino-2-methylpropionate transaminase: Gabat (102674740), 102677955.
3) Succinate semialdehyde <=> Succinate. Succinate semialdehyde + NAD+ + H2O <=> Succinate + NADH + H+ (R00713, EC 1.2.1.24). Catalysed by succinate-semialdehyde dehydrogenase: Ssadh (102679541).

[C10-C20 isoprenoid biosynthesis, non-plant eukaryotes (module M00367, complete in this genome)]
1) Dimethylallyl diphosphate + Isopentenyl diphosphate <=> Geranyl diphosphate. Dimethylallyl diphosphate + Isopentenyl diphosphate <=> Diphosphate + Geranyl diphosphate (R01658, EC 2.5.1.1). Catalysed by farnesyl diphosphate synthase: 102674620, 102674761, 102675745; geranylgeranyl diphosphate synthase, type III: qm (102677003).
2) Geranyl diphosphate + Isopentenyl diphosphate <=> trans,trans-Farnesyl diphosphate. Geranyl diphosphate + Isopentenyl diphosphate <=> Diphosphate + trans,trans-Farnesyl diphosphate (R02003, EC 2.5.1.10). Catalysed by farnesyl diphosphate synthase: 102674620, 102674761, 102675745; geranylgeranyl diphosphate synthase, type III: qm.
3) trans,trans-Farnesyl diphosphate + Isopentenyl diphosphate <=> Geranylgeranyl diphosphate. trans,trans-Farnesyl diphosphate + Isopentenyl diphosphate <=> Diphosphate + Geranylgeranyl diphosphate (R02061, EC 2.5.1.29). Catalysed by geranylgeranyl diphosphate synthase, type III: qm.

[Methionine degradation (module M00035, complete in this genome)]
1) L-Methionine <=> S-Adenosyl-L-methionine. Orthophosphate + Diphosphate + S-Adenosyl-L-methionine <=> ATP + L-Methionine + H2O (R00177, EC 2.5.1.6). Catalysed by S-adenosylmethionine synthetase: Sam-S (102671324).
2) S-Adenosyl-L-methionine <=> S-Adenosyl-L-homocysteine. Reaction R04858.
3) S-Adenosyl-L-homocysteine <=> L-Homocysteine. S-Adenosyl-L-homocysteine + H2O <=> Adenosine + L-Homocysteine (R00192, EC 3.13.2.1). Catalysed by adenosylhomocysteinase: Ahcy (102674824).
4) L-Serine + L-Homocysteine <=> L-Cystathionine. L-Serine + L-Homocysteine <=> L-Cystathionine + H2O (R01290, EC 4.2.1.22). Catalysed by cystathionine beta-synthase: Cbs (102677189).

[Acylglycerol degradation (module M00098, complete in this genome)]
1) Triacylglycerol <=> 1,2-Diacyl-sn-glycerol. Triacylglycerol + H2O <=> 1,2-Diacyl-sn-glycerol + Fatty acid (R02250, EC 3.1.1.3). Catalysed by pancreatic triacylglycerol lipase: 102677629, 102677850; patatin-like phospholipase domain-containing protein 2: bmm (102674070).
2) 1,2-Diacyl-sn-glycerol <=> 1-Acylglycerol. 1,2-Diacyl-sn-glycerol + H2O <=> 1-Acylglycerol + Fatty acid (R02687, EC 3.1.1.3). Catalysed by pancreatic triacylglycerol lipase: 102677629, 102677850; patatin-like phospholipase domain-containing protein 2: bmm.
3) 1-Acylglycerol <=> Glycerol. 1-Acylglycerol + H2O <=> Glycerol + Fatty acid (R01351, EC 3.1.1.23). Catalysed by abhydrolase domain-containing protein 16A: 102673688.

[UDP-Glc biosynthesis, Glc => UDP-Glc (module M00549, complete in this genome)]
1) alpha-D-Glucose <=> alpha-D-Glucose 6-phosphate. Reaction R01786 (Hex-A), as in step 1 of module M00001.
2) alpha-D-Glucose 6-phosphate <=> D-Glucose 1-phosphate. D-Glucose 1-phosphate <=> alpha-D-Glucose 6-phosphate (R00959, EC 5.4.2.2). Catalysed by phosphoglucomutase: Pgm1 (102674719); phosphoglucomutase / phosphopentomutase: Pgm2a (102676300).
3) D-Glucose 1-phosphate <=> UDP-glucose. UTP + D-Glucose 1-phosphate <=> Diphosphate + UDP-glucose (R00289, EC 2.7.7.9). Catalysed by UTP--glucose-1-phosphate uridylyltransferase: UGP (102677144).

[Galactose degradation, Leloir pathway, galactose => alpha-D-glucose-1P (module M00632, complete in this genome)]
1) D-Galactose <=> alpha-D-Galactose (R10619, EC 5.1.3.3). Catalysed by aldose 1-epimerase: 102672277.
2) alpha-D-Galactose <=> alpha-D-Galactose 1-phosphate. ATP + alpha-D-Galactose <=> ADP + alpha-D-Galactose 1-phosphate (R01092, EC 2.7.1.6). Catalysed by galactokinase: 102672886.
3) alpha-D-Galactose 1-phosphate + UDP-glucose <=> UDP-alpha-D-galactose + D-Glucose 1-phosphate. UDP-glucose + alpha-D-Galactose 1-phosphate <=> D-Glucose 1-phosphate + UDP-alpha-D-galactose (R00955, EC 2.7.7.12). Catalysed by UDPglucose--hexose-1-phosphate uridylyltransferase: 102671599.
4) UDP-alpha-D-galactose <=> UDP-glucose. Reaction R00291.

[Phosphatidylcholine (PC) biosynthesis, choline => PC (module M00090, complete in this genome)]
1) Choline <=> Choline phosphate. ATP + Choline <=> ADP + Choline phosphate (R01021, EC 2.7.1.32). Catalysed by choline/ethanolamine kinase: 102671148.
2) Choline phosphate <=> CDP-choline. CTP + Choline phosphate <=> Diphosphate + CDP-choline (R01890, EC 2.7.7.15). Catalysed by choline-phosphate cytidylyltransferase: 102675519.
3) CDP-choline <=> Phosphatidylcholine. CDP-choline + 1,2-Diacyl-sn-glycerol <=> CMP + Phosphatidylcholine (R01321, EC 2.7.8.2). Catalysed by choline/ethanolamine phosphotransferase: bbc (102672132).

[Phosphatidylethanolamine (PE) biosynthesis, ethanolamine => PE (module M00092, complete in this genome)]
1) Ethanolamine <=> Ethanolamine phosphate. ATP + Ethanolamine <=> ADP + Ethanolamine phosphate (R01468, EC 2.7.1.82). Catalysed by ethanolamine kinase: eas (102673354); choline/ethanolamine kinase: 102671148.
2) Ethanolamine phosphate <=> CDP-ethanolamine. CTP + Ethanolamine phosphate <=> Diphosphate + CDP-ethanolamine (R02038, EC 2.7.7.14). Catalysed by ethanolamine-phosphate cytidylyltransferase: Pect (102671909).
3) CDP-ethanolamine <=> Phosphatidylethanolamine. CDP-ethanolamine + 1,2-Diacyl-sn-glycerol <=> CMP + Phosphatidylethanolamine (R02057, EC 2.7.8.1). Catalysed by ethanolaminephosphotransferase: 102676667; choline/ethanolamine phosphotransferase: bbc.

[Lipoic acid biosynthesis, animals and bacteria, octanoyl-ACP => dihydrolipoyl-H => dihydrolipoyl-E2 (module M00883, complete in this genome)]
1) Octanoyl-[acp] <=> [Glycine cleavage system H]-N6-octanoyl-L-lysine. Octanoyl-[acp] + Glycine cleavage system H <=> [Glycine cleavage system H]-N6-octanoyl-L-lysine + Acyl-carrier protein (R12428, EC 2.3.1.181). Catalysed by lipoyl(octanoyl) transferase 2: Lipt2 (102674808).
2) [Glycine cleavage system H]-N6-octanoyl-L-lysine <=> Dihydrolipoylprotein. [Glycine cleavage system H]-N6-octanoyl-L-lysine + [Fe-S] cluster scaffold protein carrying a [4Fe-4S]2+ cluster + 2 S-Adenosyl-L-methionine + 2 Reduced [2Fe-2S] ferredoxin + 8 H+ <=> Dihydrolipoylprotein + [Fe-S] cluster scaffold protein + 2 Hydrogen sulfide + 4 Fe2+ + 2 L-Methionine + 2 5'-Deoxyadenosine + 2 Oxidized [2Fe-2S] ferredoxin (R12424, EC 2.8.1.8). Catalysed by lipoyl synthase: Las (102679202).
3) Dihydrolipoylprotein <=> Enzyme N6-(dihydrolipoyl)lysine. Dihydrolipoylprotein + Lipoyl-carrier protein E2 <=> Glycine cleavage system H + Enzyme N6-(dihydrolipoyl)lysine (R12432, EC 2.3.1.204). Catalysed by lipoyltransferase 1: Lipt1 (102674633).

[GPI-anchor remodeling (module M00983, complete in this genome)]
1) C22970 <=> C22971. C22970 + H2O <=> C22971 + Hexadecanoic acid (R13398, EC 3.-.-.-). Catalysed by GPI inositol-deacylase: PGAP1 (102681814).
2) C22971 <=> C22963. C22971 + H2O <=> C22963 + Ethanolamine phosphate (R13399, EC 3.1.-.-). Catalysed by ethanolamine phosphate phosphodiesterase: 102678843.
3) C22963 <=> C22964. C22963 + H2O <=> C22964 + Unsaturated fatty acid (R13394, EC 3.1.1.-). Catalysed by post-GPI attachment to proteins factor 3: PGAP3 (102674067).
4) C22964 <=> C22965. Reaction R13396.

[Molting hormone biosynthesis, insects, 2,22,25-trideoxyecdysone => ecdysone => 20-hydroxyecdysone (module M01013, complete in this genome)]
1) 2,22,25-Trideoxyecdysone <=> 2,22-Dideoxyecdysone (R08133, EC 1.14.-.-). Catalysed by ecdysteroid 25-hydroxylase: phtm (102674219).
2) 2,22-Dideoxyecdysone <=> 2-Deoxyecdysone. 2,22-Dideoxyecdysone + Oxygen + 2 Reduced adrenal ferredoxin + 2 H+ <=> 2-Deoxyecdysone + 2 Oxidized adrenal ferredoxin + H2O (R08134, EC 1.14.15.44). Catalysed by 3-dehydro-2,22-dideoxyecdysone 22-hydroxylase: dib (102676488).
3) 2-Deoxyecdysone <=> Ecdysone (R08135, EC 1.14.-.-). Catalysed by ecdysteroid 2-hydroxylase: sad (102671068).
4) Ecdysone <=> 20-Hydroxyecdysone. Ecdysone + Reduced acceptor + Oxygen <=> 20-Hydroxyecdysone + Acceptor + H2O (R02374, EC 1.14.99.22). Catalysed by ecdysone 20-monooxygenase: shd (102671230).

[Glutathione biosynthesis, glutamate => glutathione (module M00118, complete in this genome)]
1) L-Glutamate <=> gamma-L-Glutamyl-L-cysteine. ATP + L-Glutamate + L-Cysteine <=> ADP + Orthophosphate + gamma-L-Glutamyl-L-cysteine (R00894, EC 6.3.2.2). Catalysed by glutamate---cysteine ligase catalytic subunit: Gclc (102672436); glutamate---cysteine ligase regulatory subunit: Gclm (102674018).
2) gamma-L-Glutamyl-L-cysteine <=> Glutathione. ATP + gamma-L-Glutamyl-L-cysteine + Glycine <=> ADP + Orthophosphate + Glutathione (R00497, EC 6.3.2.3). Catalysed by glutathione synthase: 102677191, 116185247.

[Proline biosynthesis, glutamate => proline (module M00015, complete in this genome)]
1) L-Glutamate <=> L-Glutamyl 5-phosphate. ATP + L-Glutamate <=> ADP + L-Glutamyl 5-phosphate (R00239, EC 2.7.2.11). Catalysed by delta-1-pyrroline-5-carboxylate synthetase: P5CS (102674617).
2) L-Glutamyl 5-phosphate <=> L-Glutamate 5-semialdehyde. L-Glutamate 5-semialdehyde + Orthophosphate + NADP+ <=> L-Glutamyl 5-phosphate + NADPH + H+ (R03313, EC 1.2.1.41). Catalysed by delta-1-pyrroline-5-carboxylate synthetase: P5CS.
3) L-Glutamate 5-semialdehyde <=> (S)-1-Pyrroline-5-carboxylate. L-Glutamate 5-semialdehyde <=> (S)-1-Pyrroline-5-carboxylate + H2O (R03314). Non-enzymatic.
4) (S)-1-Pyrroline-5-carboxylate <=> L-Proline. Reaction R01251.

[Sphingosine degradation (module M00100, complete in this genome)]
1) Sphingosine <=> Sphingosine 1-phosphate. Sphingosine + ATP <=> Sphingosine 1-phosphate + ADP (R01926, EC 2.7.1.91). Catalysed by sphingosine kinase: Sk2 (102673260).
2) Sphingosine 1-phosphate <=> Ethanolamine phosphate. Sphingosine 1-phosphate <=> Ethanolamine phosphate + Hexadecenal (R06516, EC 4.1.2.27). Catalysed by sphinganine-1-phosphate aldolase: Sply (102675036).

[Glycogen degradation, glycogen => glucose-6P (module M00855, complete in this genome)]
1) Starch <=> D-Glucose 1-phosphate. Starch + Orthophosphate <=> Amylose + D-Glucose 1-phosphate (R02111, EC 2.4.1.1). Catalysed by glycogen phosphorylase: Glyp (102674773); glycogen debranching enzyme: 102681713.
2) D-Glucose 1-phosphate <=> D-Glucose 6-phosphate (R08639, EC 5.4.2.2). Catalysed by phosphoglucomutase: Pgm1.

[Proline degradation, proline => glutamate (module M00970, complete in this genome)]
1) L-Proline <=> (S)-1-Pyrroline-5-carboxylate. L-Proline + Quinone <=> (S)-1-Pyrroline-5-carboxylate + Hydroquinone (R01253, EC 1.5.5.2). Catalysed by proline dehydrogenase: slgA (102675310).
2) (S)-1-Pyrroline-5-carboxylate <=> L-Glutamate 5-semialdehyde. L-Glutamate 5-semialdehyde <=> (S)-1-Pyrroline-5-carboxylate + H2O (R03314). Non-enzymatic.
3) L-Glutamate 5-semialdehyde <=> L-Glutamate. L-Glutamate 5-semialdehyde + NADP+ + H2O <=> L-Glutamate + NADPH + H+ (R13148, EC 1.2.1.88). Catalysed by 1-pyrroline-5-carboxylate dehydrogenase: P5CDh1 (102676914).

[GDP-L-Fuc biosynthesis, GDP-Man => GDP-L-Fuc (module M01016, complete in this genome)]
1) GDP-mannose <=> GDP-4-dehydro-6-deoxy-D-mannose. GDP-mannose <=> GDP-4-dehydro-6-deoxy-D-mannose + H2O (R00888, EC 4.2.1.47). Catalysed by GDPmannose 4,6-dehydratase: Gmd (102673114).
2) GDP-4-dehydro-6-deoxy-D-mannose <=> GDP-L-fucose. GDP-L-fucose + NADP+ <=> GDP-4-dehydro-6-deoxy-D-mannose + NADPH + H+ (R05692, EC 1.1.1.271). Catalysed by GDP-L-fucose synthase: Gmer (102672483).

[GDP-Man biosynthesis, Man => GDP-Man (module M01015, complete in this genome)]
1) D-Mannose <=> D-Mannose 6-phosphate. ATP + D-Mannose <=> ADP + D-Mannose 6-phosphate (R01326, EC 2.7.1.1). Catalysed by hexokinase: Hex-A.
2) D-Mannose 6-phosphate <=> D-Mannose 1-phosphate (R01818, EC 5.4.2.8). Catalysed by phosphomannomutase: Pmm2 (102675343).
3) D-Mannose 1-phosphate <=> GDP-mannose. Reaction R00885.

[N-glycan precursor biosynthesis (module M00055, partly present)]
1) Dolichyl phosphate <=> N-Acetyl-D-glucosaminyldiphosphodolichol. UDP-N-acetyl-alpha-D-glucosamine + Dolichyl phosphate <=> UMP + N-Acetyl-D-glucosaminyldiphosphodolichol (R05969, EC 2.7.8.15). Catalysed by UDP-N-acetylglucosamine--dolichyl-phosphate N-acetylglucosaminephosphotransferase: Alg7 (102678350).
2) N-Acetyl-D-glucosaminyldiphosphodolichol <=> N,N'-Chitobiosyldiphosphodolichol. UDP-N-acetyl-D-glucosamine + N-Acetyl-D-glucosaminyldiphosphodolichol <=> UDP + N,N'-Chitobiosyldiphosphodolichol (R05970, EC 2.4.1.141). Catalysed by beta-1,4-N-acetylglucosaminyltransferase: Alg13 (102676251); beta-1,4-N-acetylglucosaminyltransferase: Alg14 (102678019).
3) N,N'-Chitobiosyldiphosphodolichol <=> (GlcNAc)2 (Man)1 (PP-Dol)1. GDP-D-mannose + N,N'-Chitobiosyldiphosphodolichol <=> GDP + G00003 (R05972, EC 2.4.1.142). Catalysed by beta-1,4-mannosyltransferase: 102670589.
4) (GlcNAc)2 (Man)1 (PP-Dol)1 <=> (GlcNAc)2 (Man)2 (PP-Dol)1. GDP-D-mannose + G00003 <=> GDP + G00004 (R05973, EC 2.4.1.132). Catalysed by alpha-1,3/alpha-1,6-mannosyltransferase: Alg2 (102672192).
5) (GlcNAc)2 (Man)2 (PP-Dol)1 <=> (GlcNAc)2 (Man)3 (PP-Dol)1. GDP-D-mannose + G00004 <=> GDP + G00005 (R06238, EC 2.4.1.257). Catalysed by alpha-1,3/alpha-1,6-mannosyltransferase: Alg2.
6) (GlcNAc)2 (Man)3 (PP-Dol)1 <=> (GlcNAc)2 (Man)4 (PP-Dol)1. G00005 + GDP-D-mannose <=> G10526 + GDP (R06127, EC 2.4.1.131). Catalysed by alpha-1,2-mannosyltransferase: Alg11 (102679582).
7) (GlcNAc)2 (Man)4 (PP-Dol)1 <=> (GlcNAc)2 (Man)5 (PP-Dol)1. G10526 + GDP-D-mannose <=> G00006 + GDP (R06128, EC 2.4.1.131). Catalysed by alpha-1,2-mannosyltransferase: Alg11.
8) (GlcNAc)2 (Man)5 (PP-Dol)1 <=> (GlcNAc)2 (Man)6 (PP-Dol)1. Dolichyl phosphate D-mannose + G00006 <=> Dolichyl phosphate + G10595 (R06258, EC 2.4.1.258). Catalysed by alpha-1,3-mannosyltransferase: Alg3 (102678565).
9) (GlcNAc)2 (Man)6 (PP-Dol)1 <=> (GlcNAc)2 (Man)7 (PP-Dol)1. Dolichyl phosphate D-mannose + G10595 <=> Dolichyl phosphate + G10596 (R06259, EC 2.4.1.259). Catalysed by alpha-1,2-mannosyltransferase: Alg9 (102678747).
10) (GlcNAc)2 (Man)7 (PP-Dol)1 <=> (GlcNAc)2 (Man)8 (PP-Dol)1. Dolichyl phosphate D-mannose + G10596 <=> Dolichyl phosphate + G10597 (R06260, EC 2.4.1.260). Catalysed by alpha-1,6-mannosyltransferase: Alg12 (102680260).
11) (GlcNAc)2 (Man)8 (PP-Dol)1 <=> (GlcNAc)2 (Man)9 (PP-Dol)1. Dolichyl phosphate D-mannose + G10597 <=> Dolichyl phosphate + G00007 (R06261, EC 2.4.1.261). Catalysed by alpha-1,2-mannosyltransferase: Alg9.
12) From the substrate of step 1: Dolichyl phosphate <=> Dolichyl beta-D-glucosyl phosphate. UDP-glucose + Dolichyl phosphate <=> UDP + Dolichyl beta-D-glucosyl phosphate (R01005, EC 2.4.1.117). Catalysed by dolichyl-phosphate beta-glucosyltransferase: wol (102673957).
13) Dolichyl beta-D-glucosyl phosphate + (GlcNAc)2 (Man)9 (PP-Dol)1 <=> (Glc)1 (GlcNAc)2 (Man)9 (PP-Dol)1. Reaction R06262.
14) (Glc)1 (GlcNAc)2 (Man)9 (PP-Dol)1 <=> (Glc)2 (GlcNAc)2 (Man)9 (PP-Dol)1. Reaction R06263.
15) (Glc)2 (GlcNAc)2 (Man)9 (PP-Dol)1 <=> (Glc)3 (GlcNAc)2 (Man)9 (PP-Dol)1. Dolichyl D-glucosyl phosphate + G10599 <=> Dolichyl phosphate + G00008 (R06264, EC 2.4.1.256). Catalysed by alpha-1,2-glucosyltransferase: Alg10 (102671672).

[Photorespiration (module M00532, partly present)]
1) D-Ribulose 1,5-bisphosphate <=> 2-Phosphoglycolate + 3-Phospho-D-glycerate. Reaction R03140.
2) 2-Phosphoglycolate <=> Glycolate. 2-Phosphoglycolate + H2O <=> Glycolate + Orthophosphate (R01334, EC 3.1.3.18). Catalysed by phosphoglycolate phosphatase: 102681357.
3) Glycolate + Oxygen <=> Glyoxylate + Hydrogen peroxide (R00475, EC 1.1.3.15). Catalysed by (S)-2-hydroxy-acid oxidase: Hao (102677147).
4) Hydrogen peroxide => Oxygen. 2 Hydrogen peroxide <=> Oxygen + 2 H2O (R00009, EC 1.11.1.6). Catalysed by catalase: Cat (102672863).
5) From the product of step 3: Glyoxylate + L-Glutamate <=> 2-Oxoglutarate + Glycine. Glycine + 2-Oxoglutarate <=> Glyoxylate + L-Glutamate (R00372, EC 2.6.1.44). Catalysed by alanine-glyoxylate transaminase / (R)-3-amino-2-methylpropionate-pyruvate transaminase: 102677809; alanine-glyoxylate transaminase / serine-glyoxylate transaminase / serine-pyruvate transaminase: Agxt (102679677).
* Alternative to step 5: Glyoxylate <=> Glycine. L-Alanine + Glyoxylate <=> Pyruvate + Glycine (R00369, EC 2.6.1.44). Catalysed by alanine-glyoxylate transaminase / (R)-3-amino-2-methylpropionate-pyruvate transaminase: 102677809; alanine-glyoxylate transaminase / serine-glyoxylate transaminase / serine-pyruvate transaminase: Agxt.
6) Glycine <=> L-Serine. Reaction R00945 (Shmt), as in step 1 of module M00141.
7) L-Serine + Glyoxylate <=> Hydroxypyruvate + Glycine (R00588, EC 2.6.1.45). Catalysed by alanine-glyoxylate transaminase / serine-glyoxylate transaminase / serine-pyruvate transaminase: Agxt.
8) Hydroxypyruvate <=> D-Glycerate. D-Glycerate + NAD+ <=> Hydroxypyruvate + NADH + H+ (R01388, EC 1.1.1.81). Catalysed by glyoxylate/hydroxypyruvate reductase: 102677566, 102679805. Alternatively: D-Glycerate + NADP+ <=> Hydroxypyruvate + NADPH + H+ (R01392, EC 1.1.1.79, 1.1.1.81). Catalysed by glyoxylate/hydroxypyruvate reductase: 102677566, 102679805.
9) D-Glycerate <=> 3-Phospho-D-glycerate. Reaction R01514.
10) From the product of step 7: Glycine <=> Ammonia. Reaction R01221 (102672135, 102681062, 102681718, 102678987, ppl), as in step 4 of module M00621.

[Lysine degradation, lysine => saccharopine => acetoacetyl-CoA (module M00032, partly present)]
1) L-Lysine <=> N6-(L-1,3-Dicarboxypropyl)-L-lysine. N6-(L-1,3-Dicarboxypropyl)-L-lysine + NADP+ + H2O <=> L-Lysine + 2-Oxoglutarate + NADPH + H+ (R00716, EC 1.5.1.8). Catalysed by alpha-aminoadipic semialdehyde synthase: LKRSDH (102673302).
2) N6-(L-1,3-Dicarboxypropyl)-L-lysine <=> L-2-Aminoadipate 6-semialdehyde. N6-(L-1,3-Dicarboxypropyl)-L-lysine + NAD+ + H2O <=> L-Glutamate + L-2-Aminoadipate 6-semialdehyde + NADH + H+ (R02313, EC 1.5.1.9). Catalysed by alpha-aminoadipic semialdehyde synthase: LKRSDH.
3) L-2-Aminoadipate 6-semialdehyde <=> L-2-Aminoadipate. L-2-Aminoadipate 6-semialdehyde + NAD+ + H2O <=> L-2-Aminoadipate + NADH + H+ (R03102, EC 1.2.1.31). Catalysed by aldehyde dehydrogenase family 7 member A1: Aldh7A1 (102671172). Alternatively: L-2-Aminoadipate 6-semialdehyde + NADP+ + H2O <=> L-2-Aminoadipate + NADPH + H+ (R03103, EC 1.2.1.31). Catalysed by aldehyde dehydrogenase family 7 member A1: Aldh7A1.
4) L-2-Aminoadipate <=> 2-Oxoadipate. Reaction R01939.
5) 2-Oxoadipate + Enzyme N6-(lipoyl)lysine => [Dihydrolipoyllysine-residue succinyltransferase] S-glutaryldihydrolipoyllysine. 2-Oxoadipate + Enzyme N6-(lipoyl)lysine <=> [Dihydrolipoyllysine-residue succinyltransferase] S-glutaryldihydrolipoyllysine + CO2 (R01940, EC 1.2.4.-). Catalysed by 2-oxoadipate dehydrogenase E1 component: 102674531. Alternatively: 2-Oxoadipate + Thiamin diphosphate <=> 4-Carboxy-1-hydroxybutyryl-ThPP + CO2 (R13166, EC 1.2.4.-). Catalysed by 2-oxoadipate dehydrogenase E1 component: 102674531. Then: 4-Carboxy-1-hydroxybutyryl-ThPP + Enzyme N6-(lipoyl)lysine <=> [Dihydrolipoyllysine-residue succinyltransferase] S-glutaryldihydrolipoyllysine + Thiamin diphosphate (R13167, EC 1.2.4.-). Catalysed by 2-oxoadipate dehydrogenase E1 component: 102674531.
6) [Dihydrolipoyllysine-residue succinyltransferase] S-glutaryldihydrolipoyllysine => Glutaryl-CoA. Glutaryl-CoA + Enzyme N6-(dihydrolipoyl)lysine <=> CoA + [Dihydrolipoyllysine-residue succinyltransferase] S-glutaryldihydrolipoyllysine (R02571, EC 2.3.1.61). Catalysed by 2-oxoglutarate dehydrogenase E2 component (dihydrolipoamide succinyltransferase): 102678138.
* Alternative to steps 5-6: 2-Oxoadipate <=> Glutaryl-CoA. 2-Oxoadipate + CoA + NAD+ <=> Glutaryl-CoA + CO2 + NADH + H+ (R01933, EC 1.2.1.-). Catalysed by dihydrolipoyl dehydrogenase: 102681062, 102681718; 2-oxoglutarate dehydrogenase E2 component (dihydrolipoamide succinyltransferase): 102678138; 2-oxoadipate dehydrogenase E1 component: 102674531.
7) New starting compound: Enzyme N6-(dihydrolipoyl)lysine <=> Enzyme N6-(lipoyl)lysine. Reaction R07618 (102681062, 102681718), as in step 6 of module M00009.
8) From the product of step 6: Glutaryl-CoA <=> Crotonoyl-CoA. Glutaryl-CoA + Electron-transferring flavoprotein <=> Crotonoyl-CoA + Reduced electron-transferring flavoprotein + CO2 (R02488, EC 1.3.8.6). Catalysed by glutaryl-CoA dehydrogenase: 102681989.
9) Crotonoyl-CoA <=> (S)-3-Hydroxybutanoyl-CoA. Reaction R03026 (Echs1, Mtpalpha), as in step 26 of module M00087.
10) (S)-3-Hydroxybutanoyl-CoA <=> Acetoacetyl-CoA. Reaction R01975.

[Methionine salvage pathway (module M00034, partly present)]
1) L-Methionine <=> S-Adenosyl-L-methionine. Reaction R00177 (Sam-S), as in step 1 of module M00035.
2) S-Adenosyl-L-methionine <=> S-Adenosylmethioninamine. S-Adenosyl-L-methionine + H+ <=> S-Adenosylmethioninamine + CO2 (R00178, EC 4.1.1.50). Catalysed by S-adenosylmethionine decarboxylase: 102676804.
3) S-Adenosylmethioninamine <=> 5'-Methylthioadenosine. S-Adenosylmethioninamine + Putrescine <=> 5'-Methylthioadenosine + Spermidine (R01920, EC 2.5.1.16). Catalysed by spermidine synthase: SpdS (102678727).
4) 5'-Methylthioadenosine <=> 5-Methylthio-D-ribose. Reaction R01401.
5) 5-Methylthio-D-ribose <=> S-Methyl-5-thio-D-ribose 1-phosphate. Reaction R04143.
* Alternative to steps 4-5: 5'-Methylthioadenosine <=> S-Methyl-5-thio-D-ribose 1-phosphate. 5'-Methylthioadenosine + Orthophosphate <=> Adenine + S-Methyl-5-thio-D-ribose 1-phosphate (R01402, EC 2.4.2.28). Catalysed by 5'-methylthioadenosine phosphorylase: 102675494.
6) S-Methyl-5-thio-D-ribose 1-phosphate <=> S-Methyl-5-thio-D-ribulose 1-phosphate (R04420, EC 5.3.1.23). Catalysed by methylthioribose-1-phosphate isomerase: 102676699.
7) S-Methyl-5-thio-D-ribulose 1-phosphate <=> 2,3-Diketo-5-methylthiopentyl-1-phosphate. S-Methyl-5-thio-D-ribulose 1-phosphate <=> 2,3-Diketo-5-methylthiopentyl-1-phosphate + H2O (R07392, EC 4.2.1.109). Catalysed by methylthioribulose-1-phosphate dehydratase: 102670724.
8) 2,3-Diketo-5-methylthiopentyl-1-phosphate <=> 2-Hydroxy-3-keto-5-methylthiopentenyl-1-phosphate. Reaction R07393.
9) 2-Hydroxy-3-keto-5-methylthiopentenyl-1-phosphate <=> 1,2-Dihydroxy-5-(methylthio)pent-1-en-3-one. Reaction R07394.
10) 1,2-Dihydroxy-5-(methylthio)pent-1-en-3-one <=> 4-Methylthio-2-oxobutanoic acid. 1,2-Dihydroxy-5-(methylthio)pent-1-en-3-one + Oxygen <=> 4-Methylthio-2-oxobutanoic acid + Formate (R07364, EC 1.13.11.54). Catalysed by 1,2-dihydroxy-3-keto-5-methylthiopentene dioxygenase: Adi1 (102680154).
11) 4-Methylthio-2-oxobutanoic acid <=> L-Methionine. 4-Methylthio-2-oxobutanoic acid + L-Glutamate <=> L-Methionine + 2-Oxoglutarate (R07396, EC 2.6.1.5). Catalysed by tyrosine aminotransferase: Tat.

[GPI-anchor biosynthesis, core oligosaccharide (module M00065, partly present)]
1) 1-Phosphatidyl-D-myo-inositol <=> (GlcNAc)1 (Ino-P)1. UDP-N-acetyl-D-glucosamine + 1-Phosphatidyl-D-myo-inositol <=> UDP + G00143 (R05916, EC 2.4.1.198). Catalysed by phosphatidylinositol N-acetylglucosaminyltransferase subunit A: PIG-A (102674529); phosphatidylinositol N-acetylglucosaminyltransferase subunit C: PIG-C (102680269); phosphatidylinositol N-acetylglucosaminyltransferase subunit Q: PIG-Q (102681064).
2) (GlcNAc)1 (Ino-P)1 <=> (GlcN)1 (Ino-P)1. G00143 + H2O <=> G00144 + Acetate (R05917, EC 3.5.1.89). Catalysed by N-acetylglucosaminylphosphatidylinositol deacetylase: PIG-L (102674891).
3) (GlcN)1 (Ino-P)1 <=> (GlcN)1 (Ino(acyl)-P)1. Reaction R05918.
4) (GlcN)1 (Ino(acyl)-P)1 <=> (GlcN)1 (Ino(acyl)-P)1 (Man)1. Dolichyl phosphate D-mannose + G00145 <=> Dolichyl phosphate + G00146 (R05919, EC 2.4.1.-). Catalysed by GPI mannosyltransferase 1 subunit M: PIG-M (102676932); GPI mannosyltransferase 1 subunit X: 102677976.
